# RNA polymerase - Edwardsiella sp. EA181011
KEGG pathway edw03020
Organism: Edwardsiella sp. EA181011 (Prokaryotes > Bacteria > Enterobacteria > Edwardsiella)
Derived from the reference map by orthology, which does not show that the pathway is active here.
Only part of this genome's gene assignments is listed here.
Class: Genetic Information Processing > Transcription

Genes:
- QY76_04440: DNA-directed RNA polymerase subunit alpha [K03040; EC 2.7.7.6]
- rpoB (QY76_01935): DNA-directed RNA polymerase subunit beta [K03043; EC 2.7.7.6]
- QY76_01930: DNA-directed RNA polymerase subunit beta' [K03046; EC 2.7.7.6]
- rpoZ (QY76_02615): DNA-directed RNA polymerase subunit omega [K03060; EC 2.7.7.6]
